Model Exported from COBRA Toolbox (duartetorreserick/Genome-scale_metabolic_reconstruction): Pyrimidine metabolism
Organism: an organism or community that the file does not name
5 reactions and 13 genes.
The model file names no subsystems; reactions are grouped by the subsystem or pathway that their identifiers have in BiGG, VMH, KEGG or MetaCyc, so a group may be only a fragment of its pathway.

1. UDP diphosphohydrolase, EC 3.6.1.6
   H2O + UDP -> H+ + phosphate + UMP  (cytosol)

2. CDP diphosphohydrolase, EC 3.6.1.6
   H2O + CDP -> H+ + phosphate + CMP  (cytosol)
   Genes: G_PHVUL.002G120700 or G_PHVUL.002G084900 or G_PHVUL.006G017211 or G_PHVUL.001G096900 or G_PHVUL.001G100100 or G_PHVUL.001G099900 or G_PHVUL.004G077550 or G_PHVUL.003G279000 or G_PHVUL.003G202500

3. GTP:uridine 5'-phosphotransferase, EC 2.7.1.48
   GTP + uridine -> H+ + UMP + GDP  (cytosol)

4. UTP:ammonia ligase(ADP-forming)
   ATP + ammonium + UTP -> 2 H+ + ADP + phosphate + CTP  (cytosol)
   Genes: G_PHVUL.003G274700 or G_PHVUL.005G044500 or G_PHVUL.011G180900 or G_PHVUL.007G216100

5. UTP diphosphohydrolase, EC 3.6.1.15
   H2O + UTP -> H+ + phosphate + UDP  (cytosol)